Fructose and mannose metabolism in Saccharomyces cerevisiae S288C
Subsystem of Model Exported from COBRA Toolbox (hongzhonglu/yeast_GEM_multi_omics_analysis), a genome-scale metabolic model of Saccharomyces cerevisiae S288C. It holds 6 reactions and 7 genes.

reaction | equation | compartment | EC | gene rule | PMID
mannose-1-phosphate guanylyltransferase | D-mannose 1-phosphate + GTP + H+ -> diphosphate + GDP-alpha-D-mannose | cytoplasm | - | PSA1 | -
phosphomannomutase | D-mannose 1-phosphate <-> D-mannose 6-phosphate | cytoplasm | - | SEC53 | -
mannose-6-phosphate isomerase | D-mannose 6-phosphate <-> D-fructose 6-phosphate | cytoplasm | - | PMI40 | -
6-phosphofructo-2-kinase | ATP + D-fructose 6-phosphate -> ADP + beta-D-fructose 2,6-bisphosphate + H+ | cytoplasm | - | PFK26 or PFK27 | -
fructose-1-phosphate kinase | ATP + D-fructose 1-phosphate -> ADP + D-fructose 1,6-bisphosphate + H+ | cytoplasm | - | - | -
D-glyceraldehyde kinase | ATP + D-glyceraldehyde -> ADP + glyceraldehyde 3-phosphate + H+ | cytoplasm | - | DAK1 or DAK2 | -